AGORA2 Escherichia coli P0302308 12: Tetrahydrobiopterin metabolism
Organism: Escherichia coli P0302308 12
3 reactions and 2 genes.

1. 6, 7-Dihydropteridine Reductase (DHPR), EC 1.5.1.34
   6,7-dihydrobiopterin + H+ + NADH => NAD+ + 5,6,7,8-tetrahydrobiopterin  (cytosol)
   Genes: ECP030230812_RS20855

2. GTP Cyclohydrolase I (GTPCI), EC 3.5.4.16
   GTP + H2O => 7,8-dihydroneopterin 3-triphosphate(4-) + Formate + H+  (cytosol)
   Genes: 1116160.3.2306_1.peg

3. NADPH:6, 7-Dihydropteridine Oxidoreductase Ec:1.5.1.34 (r0398)
   6,7-dihydrobiopterin + H+ + NADPH => NADP+ + 5,6,7,8-tetrahydrobiopterin  (cytosol)
   Genes: ECP030230812_RS20855